Metabolic pathways - Fimbriimonas ginsengisoli (part 3 of 6)
KEGG pathway fgi01100
Organism: Fimbriimonas ginsengisoli (Prokaryotes > Bacteria > Armatimonadota > Fimbriimonas)
Projected from a reference pathway through KEGG orthologs, so not all of it need apply to this organism.

## KDO2-lipid A biosynthesis, Raetz pathway, LpxL-LpxM type (module M00060, partly present)
(7) 2,3,2'3'-Tetrakis(3-hydroxytetradecanoyl)-D-glucosaminyl-1,6-beta-D-glucosamine 1,4'-bisphosphate <=> 3-Deoxy-D-manno-octulosonyl-lipid IV(A). 2,3,2'3'-Tetrakis(3-hydroxytetradecanoyl)-D-glucosaminyl-1,6-beta-D-glucosamine 1,4'-bisphosphate + CMP-3-deoxy-D-manno-octulosonate <=> 3-Deoxy-D-manno-octulosonyl-lipid IV(A) + CMP (R04658, EC 2.4.99.12). Catalysed by 3-deoxy-D-manno-octulosonic-acid transferase: OP10G_2929.
(8) 3-Deoxy-D-manno-octulosonyl-lipid IV(A) <=> KDO2-lipid IVA. 3-Deoxy-D-manno-octulosonyl-lipid IV(A) + CMP-3-deoxy-D-manno-octulosonate <=> KDO2-lipid IVA + CMP (R05074, EC 2.4.99.13). Catalysed by 3-deoxy-D-manno-octulosonic-acid transferase: OP10G_2929.
(9) KDO2-lipid IVA <=> Lauroyl-KDO2-lipid IV(A). Dodecanoyl-[acyl-carrier protein] + KDO2-lipid IVA <=> Lauroyl-KDO2-lipid IV(A) + Acyl-carrier protein (R05146, EC 2.3.1.241). Catalysed by Kdo2-lipid IVA lauroyltransferase/acyltransferase: OP10G_0882.
(10) Lauroyl-KDO2-lipid IV(A) <=> KDO2-lipid A. Reaction R05075. No gene is listed for this step.

## Methionine biosynthesis, aspartate => homoserine => methionine (module M00017, partly present)
(1) L-Aspartate <=> 4-Phospho-L-aspartate. Reaction R00480 (OP10G_3345), as in step 1 of module M00016.
(2) 4-Phospho-L-aspartate <=> L-Aspartate 4-semialdehyde. Reaction R02291 (OP10G_0501), as in step 2 of module M00016.
(3) L-Aspartate 4-semialdehyde <=> L-Homoserine. Reaction R01773 (OP10G_4814), as in step 3 of module M00018. Alternatively: Reaction R01775 (OP10G_4814), as in step 3 of module M00018.
(4) L-Homoserine <=> O-Succinyl-L-homoserine. Succinyl-CoA + L-Homoserine <=> CoA + O-Succinyl-L-homoserine (R01777, EC 2.3.1.46). Catalysed by homoserine O-acetyltransferase/O-succinyltransferase: OP10G_0049.
(5) O-Succinyl-L-homoserine <=> L-Cystathionine. O-Succinyl-L-homoserine + L-Cysteine <=> L-Cystathionine + Succinate (R03260, EC 2.5.1.48). Catalysed by cystathionine gamma-synthase: OP10G_1906.
(6) From the product of step 3: L-Homoserine <=> O-Phospho-L-homoserine. Reaction R01771 (OP10G_0459), as in step 4 of module M00018.
(7) O-Phospho-L-homoserine <=> L-Cystathionine. Reaction R13363. No gene is listed for this step.
(8) L-Cystathionine <=> L-Homocysteine. Reaction R01286. No gene is listed for this step.
(9) L-Homocysteine <=> L-Methionine. 5-Methyltetrahydrofolate + L-Homocysteine <=> Tetrahydrofolate + L-Methionine (R00946, EC 2.1.1.13). Catalysed by 5-methyltetrahydrofolate--homocysteine methyltransferase: OP10G_3996, OP10G_4797; methionine synthase / methylenetetrahydrofolate reductase (NADH): OP10G_2139.

## C5 isoprenoid biosynthesis, non-mevalonate pathway (module M00096, partly present)
(1) D-Glyceraldehyde 3-phosphate + Pyruvate <=> 1-Deoxy-D-xylulose 5-phosphate. Pyruvate + D-Glyceraldehyde 3-phosphate <=> 1-Deoxy-D-xylulose 5-phosphate + CO2 (R05636, EC 2.2.1.7). Catalysed by 1-deoxy-D-xylulose-5-phosphate synthase: OP10G_0495.
(2) 1-Deoxy-D-xylulose 5-phosphate <=> 2-C-Methyl-D-erythritol 4-phosphate. 2-C-Methyl-D-erythritol 4-phosphate + NADP+ <=> 1-Deoxy-D-xylulose 5-phosphate + NADPH + H+ (R05688, EC 1.1.1.267). Catalysed by 1-deoxy-D-xylulose-5-phosphate reductoisomerase: OP10G_0090.
(3) 2-C-Methyl-D-erythritol 4-phosphate <=> 4-(Cytidine 5'-diphospho)-2-C-methyl-D-erythritol. 2-C-Methyl-D-erythritol 4-phosphate + CTP <=> 4-(Cytidine 5'-diphospho)-2-C-methyl-D-erythritol + Diphosphate (R05633, EC 2.7.7.60). Catalysed by 2-C-methyl-D-erythritol 4-phosphate cytidylyltransferase / 2-C-methyl-D-erythritol 2,4-cyclodiphosphate synthase: OP10G_3370.
(4) 4-(Cytidine 5'-diphospho)-2-C-methyl-D-erythritol <=> 2-Phospho-4-(cytidine 5'-diphospho)-2-C-methyl-D-erythritol. 4-(Cytidine 5'-diphospho)-2-C-methyl-D-erythritol + ATP <=> 2-Phospho-4-(cytidine 5'-diphospho)-2-C-methyl-D-erythritol + ADP (R05634, EC 2.7.1.148). Catalysed by 4-diphosphocytidyl-2-C-methyl-D-erythritol kinase: OP10G_1255.
(5) 2-Phospho-4-(cytidine 5'-diphospho)-2-C-methyl-D-erythritol <=> 2-C-Methyl-D-erythritol 2,4-cyclodiphosphate. 2-Phospho-4-(cytidine 5'-diphospho)-2-C-methyl-D-erythritol <=> 2-C-Methyl-D-erythritol 2,4-cyclodiphosphate + CMP (R05637, EC 4.6.1.12). Catalysed by 2-C-methyl-D-erythritol 4-phosphate cytidylyltransferase / 2-C-methyl-D-erythritol 2,4-cyclodiphosphate synthase: OP10G_3370.
(6) 2-C-Methyl-D-erythritol 2,4-cyclodiphosphate <=> 1-Hydroxy-2-methyl-2-butenyl 4-diphosphate. 2-C-Methyl-D-erythritol 2,4-cyclodiphosphate + 2 Reduced ferredoxin <=> 1-Hydroxy-2-methyl-2-butenyl 4-diphosphate + H2O + 2 Oxidized ferredoxin (R08689, EC 1.17.7.1). Catalysed by (E)-4-hydroxy-3-methylbut-2-enyl-diphosphate synthase: OP10G_4537. Alternatively: 1-Hydroxy-2-methyl-2-butenyl 4-diphosphate + H2O + Oxidized flavodoxin <=> 2-C-Methyl-D-erythritol 2,4-cyclodiphosphate + Reduced flavodoxin (R10859, EC 1.17.7.3). Catalysed by (E)-4-hydroxy-3-methylbut-2-enyl-diphosphate synthase: OP10G_4537.
(7) 1-Hydroxy-2-methyl-2-butenyl 4-diphosphate <=> Isopentenyl diphosphate. 1-Hydroxy-2-methyl-2-butenyl 4-diphosphate + 2 Reduced ferredoxin + 2 H+ <=> Isopentenyl diphosphate + 2 Oxidized ferredoxin + H2O (R05884, EC 1.17.7.4). Catalysed by 4-hydroxy-3-methylbut-2-en-1-yl diphosphate reductase: OP10G_3990.
(8) Isopentenyl diphosphate <=> Dimethylallyl diphosphate. Reaction R01123. No gene is listed for this step.

## Pimeloyl-ACP biosynthesis, BioC-BioH pathway, malonyl-ACP => pimeloyl-ACP (module M00572, partly present)
(1) Malonyl-[acyl-carrier protein] <=> Malonyl-[acp] methyl ester. Reaction R09543. No gene is listed for this step.
(2) Malonyl-[acp] methyl ester <=> 3-Ketoglutaryl-[acp] methyl ester. Malonyl-[acp] methyl ester + Malonyl-[acyl-carrier protein] <=> 3-Ketoglutaryl-[acp] methyl ester + CO2 + Acyl-carrier protein (R10115, EC 2.3.1.179). Catalysed by 3-oxoacyl-[acyl-carrier-protein] synthase II: OP10G_2237.
(3) 3-Ketoglutaryl-[acp] methyl ester <=> 3-Hydroxyglutaryl-[acp] methyl ester. 3-Ketoglutaryl-[acp] methyl ester + NADPH + H+ <=> 3-Hydroxyglutaryl-[acp] methyl ester + NADP+ (R10116, EC 1.1.1.100). Catalysed by 3-oxoacyl-[acyl-carrier protein] reductase: OP10G_0588, OP10G_1470, OP10G_2348, OP10G_3531, OP10G_4606.
(4) 3-Hydroxyglutaryl-[acp] methyl ester <=> Enoylglutaryl-[acp] methyl ester. 3-Hydroxyglutaryl-[acp] methyl ester <=> Enoylglutaryl-[acp] methyl ester + H2O (R10117, EC 4.2.1.59). Catalysed by 3-hydroxyacyl-[acyl-carrier-protein] dehydratase: OP10G_2283.
(5) Enoylglutaryl-[acp] methyl ester <=> Glutaryl-[acp] methyl ester. Enoylglutaryl-[acp] methyl ester + NADPH + H+ <=> Glutaryl-[acp] methyl ester + NADP+ (R10118, EC 1.3.1.10). Catalysed by enoyl-[acyl-carrier protein] reductase I: OP10G_2266.
(6) Glutaryl-[acp] methyl ester <=> 3-Ketopimeloyl-[acp] methyl ester. Glutaryl-[acp] methyl ester + Malonyl-[acyl-carrier protein] <=> 3-Ketopimeloyl-[acp] methyl ester + CO2 + Acyl-carrier protein (R10119, EC 2.3.1.179). Catalysed by 3-oxoacyl-[acyl-carrier-protein] synthase II: OP10G_2237.
(7) 3-Ketopimeloyl-[acp] methyl ester <=> 3-Hydroxypimeloyl-[acp] methyl ester. 3-Ketopimeloyl-[acp] methyl ester + NADPH + H+ <=> 3-Hydroxypimeloyl-[acp] methyl ester + NADP+ (R10120, EC 1.1.1.100). Catalysed by 3-oxoacyl-[acyl-carrier protein] reductase: OP10G_0588, OP10G_1470, OP10G_2348, OP10G_3531, OP10G_4606.
(8) 3-Hydroxypimeloyl-[acp] methyl ester <=> Enoylpimeloyl-[acp] methyl ester. 3-Hydroxypimeloyl-[acp] methyl ester <=> Enoylpimeloyl-[acp] methyl ester + H2O (R10121, EC 4.2.1.59). Catalysed by 3-hydroxyacyl-[acyl-carrier-protein] dehydratase: OP10G_2283.
(9) Enoylpimeloyl-[acp] methyl ester <=> Pimeloyl-[acyl-carrier protein] methyl ester. Enoylpimeloyl-[acp] methyl ester + NADPH + H+ <=> Pimeloyl-[acyl-carrier protein] methyl ester + NADP+ (R10122, EC 1.3.1.10). Catalysed by enoyl-[acyl-carrier protein] reductase I: OP10G_2266.
(10) Pimeloyl-[acyl-carrier protein] methyl ester <=> Pimeloyl-[acyl-carrier protein]. Reaction R09725. No gene is listed for this step.

## Heme biosynthesis, bacteria, glutamyl-tRNA => coproporphyrin III => heme (module M00926, partly present)
(1) L-Glutamyl-tRNA(Glu) <=> (S)-4-Amino-5-oxopentanoate. Reaction R04109 (OP10G_0935), as in step 1 of module M00846.
(2) (S)-4-Amino-5-oxopentanoate <=> 5-Aminolevulinate. Reaction R02272 (OP10G_0940, OP10G_3265), as in step 2 of module M00846.
(3) 5-Aminolevulinate <=> Porphobilinogen. Reaction R00036 (OP10G_0938), as in step 3 of module M00846.
(4) Porphobilinogen <=> Hydroxymethylbilane. Reaction R00084 (OP10G_0936), as in step 4 of module M00846.
(5) Hydroxymethylbilane <=> Uroporphyrinogen III. Reaction R03165 (OP10G_0937), as in step 5 of module M00846.
(6) Uroporphyrinogen III <=> Coproporphyrinogen III. Reaction R03197 (OP10G_0941), as in step 7 of module M00121.
(7) Coproporphyrinogen III <=> Coproporphyrin III. Coproporphyrinogen III + 3 Oxygen <=> Coproporphyrin III + 3 Hydrogen peroxide (R04178, EC 1.3.3.15). Catalysed by protoporphyrinogen/coproporphyrinogen III oxidase: OP10G_0942.
(8) Coproporphyrin III <=> Fe-coproporphyrin III. Fe-coproporphyrin III + 2 H+ <=> Coproporphyrin III + Fe2+ (R11329, EC 4.99.1.9). Catalysed by protoporphyrin/coproporphyrin ferrochelatase: OP10G_0943.
(9) Fe-coproporphyrin III <=> Heme. Reaction R11522. No gene is listed for this step.

## Shikimate pathway, phosphoenolpyruvate + erythrose-4P => chorismate (module M00022, partly present)
(1) Phosphoenolpyruvate + D-Erythrose 4-phosphate <=> 2-Dehydro-3-deoxy-D-arabino-heptonate 7-phosphate. Phosphoenolpyruvate + D-Erythrose 4-phosphate + H2O <=> 2-Dehydro-3-deoxy-D-arabino-heptonate 7-phosphate + Orthophosphate (R01826, EC 2.5.1.54). Catalysed by 3-deoxy-7-phosphoheptulonate synthase: OP10G_0505; 3-deoxy-7-phosphoheptulonate synthase: OP10G_0116, OP10G_1923.
(2) 2-Dehydro-3-deoxy-D-arabino-heptonate 7-phosphate <=> 3-Dehydroquinate. 2-Dehydro-3-deoxy-D-arabino-heptonate 7-phosphate <=> 3-Dehydroquinate + Orthophosphate (R03083, EC 4.2.3.4). Catalysed by 3-dehydroquinate synthase: OP10G_2414.
(3) 3-Dehydroquinate <=> 3-Dehydroshikimate. 3-Dehydroquinate <=> 3-Dehydroshikimate + H2O (R03084, EC 4.2.1.10). Catalysed by 3-dehydroquinate dehydratase II: OP10G_2163.
(4) 3-Dehydroshikimate <=> Shikimate. Reaction R02413. No gene is listed for this step.
(5) Shikimate <=> Shikimate 3-phosphate. ATP + Shikimate <=> ADP + Shikimate 3-phosphate (R02412, EC 2.7.1.71). Catalysed by shikimate kinase: OP10G_2413.
(6) Shikimate 3-phosphate <=> 5-O-(1-Carboxyvinyl)-3-phosphoshikimate. Phosphoenolpyruvate + Shikimate 3-phosphate <=> Orthophosphate + 5-O-(1-Carboxyvinyl)-3-phosphoshikimate (R03460, EC 2.5.1.19). Catalysed by 3-phosphoshikimate 1-carboxyvinyltransferase: OP10G_4718.
(7) 5-O-(1-Carboxyvinyl)-3-phosphoshikimate <=> Chorismate. 5-O-(1-Carboxyvinyl)-3-phosphoshikimate <=> Chorismate + Orthophosphate (R01714, EC 4.2.3.5). Catalysed by chorismate synthase: OP10G_3492.

## Tryptophan biosynthesis, chorismate => tryptophan (module M00023, partly present)
(1) Chorismate <=> Anthranilate. Chorismate + Ammonia <=> Anthranilate + Pyruvate + H2O (R00985, EC 4.1.3.27). Catalysed by anthranilate synthase component I: OP10G_4531. Alternatively: Chorismate + L-Glutamine <=> Anthranilate + Pyruvate + L-Glutamate (R00986, EC 4.1.3.27). Catalysed by anthranilate synthase component I: OP10G_4531.
(2) Anthranilate <=> N-(5-Phospho-D-ribosyl)anthranilate. N-(5-Phospho-D-ribosyl)anthranilate + Diphosphate <=> Anthranilate + 5-Phospho-alpha-D-ribose 1-diphosphate (R01073, EC 2.4.2.18). Catalysed by anthranilate phosphoribosyltransferase: OP10G_4676.
(3) N-(5-Phospho-D-ribosyl)anthranilate <=> 1-(2-Carboxyphenylamino)-1-deoxy-D-ribulose 5-phosphate (R03509, EC 5.3.1.24). Catalysed by phosphoribosylanthranilate isomerase: OP10G_4674.
(4) 1-(2-Carboxyphenylamino)-1-deoxy-D-ribulose 5-phosphate <=> Indoleglycerol phosphate. 1-(2-Carboxyphenylamino)-1-deoxy-D-ribulose 5-phosphate <=> Indoleglycerol phosphate + CO2 + H2O (R03508, EC 4.1.1.48). Catalysed by indole-3-glycerol phosphate synthase: OP10G_4675.
(5) Indoleglycerol phosphate <=> L-Tryptophan. L-Serine + Indoleglycerol phosphate <=> L-Tryptophan + D-Glyceraldehyde 3-phosphate + H2O (R02722, EC 4.2.1.20). Catalysed by tryptophan synthase alpha chain: OP10G_3817; tryptophan synthase beta chain: OP10G_0039.

## De novo pyrimidine biosynthesis, glutamine (+ PRPP) => UMP (module M00051, partly present)
(1) L-Glutamine <=> Carbamoyl phosphate. 2 ATP + L-Glutamine + HCO3- + H2O <=> 2 ADP + Orthophosphate + L-Glutamate + Carbamoyl phosphate (R00575, EC 6.3.5.5). Catalysed by carbamoyl-phosphate synthase large subunit: OP10G_3980, OP10G_4253; carbamoyl-phosphate synthase small subunit: OP10G_4513.
(2) Carbamoyl phosphate <=> N-Carbamoyl-L-aspartate. Carbamoyl phosphate + L-Aspartate <=> Orthophosphate + N-Carbamoyl-L-aspartate (R01397, EC 2.1.3.2). Catalysed by aspartate carbamoyltransferase catalytic subunit: OP10G_1841.
(3) N-Carbamoyl-L-aspartate <=> (S)-Dihydroorotate. (S)-Dihydroorotate + H2O <=> N-Carbamoyl-L-aspartate (R01993, EC 3.5.2.3). Catalysed by dihydroorotase: OP10G_1844, OP10G_3577.
(4) (S)-Dihydroorotate <=> Orotate. (S)-Dihydroorotate + Quinone <=> Orotate + Hydroquinone (R01868, EC 1.3.5.2). Catalysed by dihydroorotate dehydrogenase: OP10G_1850.
(5) Orotate + 5-Phospho-alpha-D-ribose 1-diphosphate <=> Orotidine 5'-phosphate. Orotidine 5'-phosphate + Diphosphate <=> Orotate + 5-Phospho-alpha-D-ribose 1-diphosphate (R01870, EC 2.4.2.10). Catalysed by orotate phosphoribosyltransferase: OP10G_3942.
(6) Orotidine 5'-phosphate <=> UMP. Orotidine 5'-phosphate <=> UMP + CO2 (R00965, EC 4.1.1.23). Catalysed by orotidine-5'-phosphate decarboxylase: OP10G_2967.

## Arginine biosynthesis, glutamate => acetylcitrulline => arginine (module M00845, partly present)
(1) L-Glutamate <=> N-Acetyl-L-glutamate. Reaction R00259 (OP10G_2114, OP10G_1289), as in step 1 of module M00028.
(2) N-Acetyl-L-glutamate <=> N-Acetyl-L-glutamate 5-phosphate. Reaction R02649 (OP10G_2952), as in step 2 of module M00028.
(3) N-Acetyl-L-glutamate 5-phosphate <=> N-Acetyl-L-glutamate 5-semialdehyde. Reaction R03443 (OP10G_2115), as in step 3 of module M00028.
(4) N-Acetyl-L-glutamate 5-semialdehyde <=> N-Acetylornithine. Reaction R02283 (OP10G_1531), as in step 4 of module M00028.
(5) N-Acetylornithine + Carbamoyl phosphate <=> N-Acetyl-L-citrulline. Reaction R07245. No gene is listed for this step.
(6) N-Acetyl-L-citrulline <=> L-Citrulline. Reaction R09107. No gene is listed for this step.
(7) L-Citrulline + L-Aspartate <=> N-(L-Arginino)succinate. ATP + L-Citrulline + L-Aspartate <=> AMP + Diphosphate + N-(L-Arginino)succinate (R01954, EC 6.3.4.5). Catalysed by argininosuccinate synthase: OP10G_2924.
(8) N-(L-Arginino)succinate <=> L-Arginine + Fumarate. N-(L-Arginino)succinate <=> Fumarate + L-Arginine (R01086, EC 4.3.2.1). Catalysed by argininosuccinate lyase: OP10G_2319.

## Pyrimidine deoxyribonucleotide biosynthesis, UDP => dTTP (module M00938, partly present)
(1) UDP <=> dUDP. Reaction R02018 (OP10G_3827), as in step 7 of module M00053.
(2) dUDP <=> dUTP. Reaction R02331 (OP10G_1908), as in step 8 of module M00053.
(3) dUTP <=> dUMP. dUTP + H2O <=> dUMP + Diphosphate (R02100, EC 3.6.1.23). Catalysed by dUTP diphosphatase: OP10G_1425.
(4) dUMP <=> dTMP. 5,10-Methylenetetrahydrofolate + dUMP + NADPH + H+ <=> Tetrahydrofolate + dTMP + NADP+ (R06613, EC 2.1.1.148). Catalysed by thymidylate synthase (FAD): OP10G_0103.
(5) dTMP <=> dTDP. ATP + dTMP <=> ADP + dTDP (R02094, EC 2.7.4.9). Catalysed by dTMP kinase: OP10G_0795.
(6) dTDP <=> dTTP. ATP + dTDP <=> ADP + dTTP (R02093, EC 2.7.4.6). Catalysed by nucleoside-diphosphate kinase: OP10G_1908.

## NAD biosynthesis, tryptophan => quinolinate => NAD (module M00912, partly present)
(1) L-Tryptophan <=> L-Formylkynurenine. L-Tryptophan + Oxygen <=> L-Formylkynurenine (R00678, EC 1.13.11.52). Catalysed by indoleamine 2,3-dioxygenase: OP10G_1182.
(2) L-Formylkynurenine <=> L-Kynurenine. L-Formylkynurenine + H2O <=> Formate + L-Kynurenine (R01959, EC 3.5.1.9). Catalysed by arylformamidase: OP10G_3001.
(3) L-Kynurenine <=> 3-Hydroxy-L-kynurenine. Reaction R01960. No gene is listed for this step.
(4) 3-Hydroxy-L-kynurenine <=> 3-Hydroxyanthranilate. 3-Hydroxy-L-kynurenine + H2O <=> 3-Hydroxyanthranilate + L-Alanine (R02668, EC 3.7.1.3). Catalysed by kynureninase: OP10G_1029.
(5) 3-Hydroxyanthranilate <=> 2-Amino-3-carboxymuconate semialdehyde. Reaction R02665. No gene is listed for this step.
(6) 2-Amino-3-carboxymuconate semialdehyde <=> Quinolinate. Quinolinate + H2O <=> 2-Amino-3-carboxymuconate semialdehyde (R04293). Non-enzymatic.
(7) Quinolinate <=> Nicotinate D-ribonucleotide. Reaction R03348 (OP10G_0286, OP10G_3639), as in step 3 of module M00115.
(8) Nicotinate D-ribonucleotide <=> Deamino-NAD+. Reaction R03005 (OP10G_3737), as in step 4 of module M00115.
(9) Deamino-NAD+ <=> NAD+. Reaction R00189 (OP10G_4254), as in step 5 of module M00115.

## Adenine ribonucleotide degradation, AMP => Urate (module M00958, partly present)
(1) AMP <=> IMP. Reaction R00181. No gene is listed for this step.
(2) IMP <=> Inosine. IMP + H2O <=> Inosine + Orthophosphate (R01126, EC 3.1.3.5). Catalysed by 5'-nucleotidase: OP10G_2953; 5'/3'-nucleotidase: OP10G_0468.
(3) From the substrate of step 1: AMP <=> Adenosine. AMP + H2O <=> Adenosine + Orthophosphate (R00183, EC 3.1.3.5). Catalysed by 5'-nucleotidase: OP10G_2953; 5'/3'-nucleotidase: OP10G_0468.
(4) Adenosine <=> Inosine. Adenosine + H2O <=> Inosine + Ammonia (R01560, EC 3.5.4.4). Catalysed by adenosine deaminase: OP10G_2367, OP10G_3248.
(5) Inosine <=> Hypoxanthine. Reaction R01863. No gene is listed for this step.
(6) Hypoxanthine <=> Xanthine. Hypoxanthine + NAD+ + H2O <=> Xanthine + NADH + H+ (R01768, EC 1.17.1.4). Catalysed by xanthine dehydrogenase YagR molybdenum-binding subunit: OP10G_0676; xanthine dehydrogenase YagS FAD-binding subunit: OP10G_0675; xanthine dehydrogenase YagT iron-sulfur-binding subunit: OP10G_0674.
(7) Xanthine <=> Urate. Xanthine + NAD+ + H2O <=> Urate + NADH + H+ (R02103, EC 1.17.1.4). Catalysed by xanthine dehydrogenase YagR molybdenum-binding subunit: OP10G_0676; xanthine dehydrogenase YagS FAD-binding subunit: OP10G_0675; xanthine dehydrogenase YagT iron-sulfur-binding subunit: OP10G_0674.

## Menaquinone biosynthesis, futalosine pathway (module M00930, partly present)
(1) Chorismate <=> 3-[(1-Carboxyvinyl)oxy]benzoate. Chorismate <=> 3-[(1-Carboxyvinyl)oxy]benzoate + H2O (R10666, EC 4.2.1.151). Catalysed by chorismate dehydratase: OP10G_0826.
(2) 3-[(1-Carboxyvinyl)oxy]benzoate <=> 6-Amino-6-deoxyfutalosine. S-Adenosyl-L-methionine + 3-[(1-Carboxyvinyl)oxy]benzoate + H2O <=> 6-Amino-6-deoxyfutalosine + L-Methionine + HCO3- (R10667, EC 2.5.1.120). Catalysed by aminodeoxyfutalosine synthase: OP10G_0491.
(3) 6-Amino-6-deoxyfutalosine <=> Futalosine. 6-Amino-6-deoxyfutalosine + H2O <=> Futalosine + Ammonia (R10695, EC 3.5.4.40). Catalysed by aminodeoxyfutalosine deaminase: OP10G_1351.
(4) Futalosine <=> Dehypoxanthine futalosine. Reaction R08587. No gene is listed for this step.
(5) Dehypoxanthine futalosine <=> Cyclic dehypoxanthine futalosine. Dehypoxanthine futalosine + S-Adenosyl-L-methionine <=> Cyclic dehypoxanthine futalosine + 5'-Deoxyadenosine + L-Methionine (R08588, EC 1.21.98.1). Catalysed by cyclic dehypoxanthinyl futalosine synthase: OP10G_3538.
(6) Cyclic dehypoxanthine futalosine <=> 1,4-Dihydroxy-6-naphthoate. Cyclic dehypoxanthine futalosine <=> 1,4-Dihydroxy-6-naphthoate + Glycerone (R08589, EC 4.1.99.29). Catalysed by 5,8-dihydroxy-2-naphthoate synthase: OP10G_4167.

## Ascorbate biosynthesis, animals, glucose-1P => ascorbate (module M00129, partly present)
(1) D-Glucose 1-phosphate <=> UDP-glucose. UTP + D-Glucose 1-phosphate <=> Diphosphate + UDP-glucose (R00289, EC 2.7.7.9). Catalysed by UTP--glucose-1-phosphate uridylyltransferase: OP10G_4627.
(2) UDP-glucose <=> UDP-glucuronate. Reaction R00286 (OP10G_3325), as in step 1 of module M00999.
(3) UDP-glucuronate <=> beta-D-Glucuronoside. Reaction R01383. No gene is listed for this step.
(4) beta-D-Glucuronoside <=> D-Glucuronate. Reaction R01478. No gene is listed for this step.
(5) D-Glucuronate <=> L-Gulonate. L-Gulonate + NADP+ <=> D-Glucuronate + NADPH + H+ (R01481, EC 1.1.1.2). Catalysed by alcohol dehydrogenase (NADP+): OP10G_2647.
(6) L-Gulonate <=> L-Gulono-1,4-lactone. L-Gulono-1,4-lactone + H2O <=> L-Gulonate (R02933, EC 3.1.1.17). Catalysed by gluconolactonase: OP10G_0808.
(7) L-Gulono-1,4-lactone => Ascorbate. Reaction R03184 then R00647 or R10053. No gene is listed for this step.

## Tyrosine degradation, tyrosine => homogentisate (module M00044, partly present)
(1) L-Tyrosine <=> 3-(4-Hydroxyphenyl)pyruvate. L-Tyrosine + 2-Oxoglutarate <=> 3-(4-Hydroxyphenyl)pyruvate + L-Glutamate (R00734, EC 2.6.1.1, 2.6.1.9). Catalysed by aspartate aminotransferase: OP10G_2150; histidinol-phosphate aminotransferase: OP10G_0115, OP10G_2338.
(2) 3-(4-Hydroxyphenyl)pyruvate <=> Homogentisate. 3-(4-Hydroxyphenyl)pyruvate + Oxygen <=> Homogentisate + CO2 (R02521, EC 1.13.11.27). Catalysed by 4-hydroxyphenylpyruvate dioxygenase: OP10G_4731.
(3) Homogentisate <=> 4-Maleylacetoacetate. Homogentisate + Oxygen <=> 4-Maleylacetoacetate (R02519, EC 1.13.11.5). Catalysed by homogentisate 1,2-dioxygenase: OP10G_0200.
(4) 4-Maleylacetoacetate <=> 4-Fumarylacetoacetate. Reaction R03181. No gene is listed for this step.
(5) 4-Fumarylacetoacetate <=> Acetoacetate + Fumarate. Acetoacetate + Fumarate <=> 4-Fumarylacetoacetate + H2O (R01364, EC 3.7.1.2). Catalysed by fumarylacetoacetase: OP10G_1691.

## Pantothenate biosynthesis, valine/L-aspartate => pantothenate (module M00119, partly present)
(1) L-Valine <=> 3-Methyl-2-oxobutanoic acid. Reaction R01214 (OP10G_4677), as in step 5 of module M00019.
(2) 3-Methyl-2-oxobutanoic acid <=> 2-Dehydropantoate. 5,10-Methylenetetrahydrofolate + 3-Methyl-2-oxobutanoic acid + H2O <=> Tetrahydrofolate + 2-Dehydropantoate (R01226, EC 2.1.2.11). Catalysed by 3-methyl-2-oxobutanoate hydroxymethyltransferase: OP10G_4347.
(3) 2-Dehydropantoate <=> (R)-Pantoate. Reaction R02472. No gene is listed for this step.
(4) New starting compound: L-Aspartate <=> beta-Alanine. L-Aspartate <=> beta-Alanine + CO2 (R00489, EC 4.1.1.11). Catalysed by aspartate 1-decarboxylase: OP10G_3944.
(5) (R)-Pantoate + beta-Alanine <=> Pantothenate. ATP + (R)-Pantoate + beta-Alanine <=> AMP + Diphosphate + Pantothenate (R02473, EC 6.3.2.1). Catalysed by pantoate--beta-alanine ligase: OP10G_4346.

## Molybdenum cofactor biosynthesis, GTP => molybdenum cofactor (module M00880, partly present)
(1) GTP <=> (8S)-3',8-Cyclo-7,8-dihydroguanosine 5'-triphosphate. GTP + S-Adenosyl-L-methionine + Reduced acceptor <=> (8S)-3',8-Cyclo-7,8-dihydroguanosine 5'-triphosphate + 5'-Deoxyadenosine + L-Methionine + Acceptor (R09394, EC 4.1.99.22). Catalysed by GTP 3',8-cyclase: OP10G_3755.
(2) (8S)-3',8-Cyclo-7,8-dihydroguanosine 5'-triphosphate <=> Precursor Z. (8S)-3',8-Cyclo-7,8-dihydroguanosine 5'-triphosphate + H2O <=> Precursor Z + Diphosphate (R11372, EC 4.6.1.17). Catalysed by cyclic pyranopterin monophosphate synthase: OP10G_3754.
(3) Precursor Z <=> Molybdopterin. Precursor Z + 2 Thiocarboxy-[sulfur-carrier protein] <=> Molybdopterin + 2 Sulfur-carrier protein (R09395, EC 2.8.1.12). Catalysed by molybdopterin synthase catalytic subunit: OP10G_2590.
(4) Molybdopterin <=> Adenylated molybdopterin. Reaction R09726. No gene is listed for this step.
(5) Adenylated molybdopterin <=> Molybdoenzyme molybdenum cofactor. Adenylated molybdopterin + Molybdate <=> Molybdoenzyme molybdenum cofactor + AMP + H2O (R09735, EC 2.10.1.1). Catalysed by molybdopterin molybdotransferase: OP10G_2361.

## Phenylalanine biosynthesis, chorismate => phenylpyruvate => phenylalanine (module M00024, partly present)
(1) Chorismate <=> Prephenate (R01715, EC 5.4.99.5). Catalysed by chorismate mutase: OP10G_4545; chorismate mutase / prephenate dehydratase: OP10G_2297.
(2) Prephenate <=> Phenylpyruvate. Prephenate <=> Phenylpyruvate + H2O + CO2 (R01373, EC 4.2.1.51). Catalysed by chorismate mutase / prephenate dehydratase: OP10G_2297.
(3) Phenylpyruvate <=> L-Phenylalanine. L-Phenylalanine + 2-Oxoglutarate <=> Phenylpyruvate + L-Glutamate (R00694, EC 2.6.1.1, 2.6.1.9). Catalysed by aspartate aminotransferase: OP10G_2150; histidinol-phosphate aminotransferase: OP10G_0115, OP10G_2338.

## C10-C20 isoprenoid biosynthesis, bacteria (module M00364, partly present)
(1) Dimethylallyl diphosphate + Isopentenyl diphosphate <=> Geranyl diphosphate. Dimethylallyl diphosphate + Isopentenyl diphosphate <=> Diphosphate + Geranyl diphosphate (R01658, EC 2.5.1.1). Catalysed by geranylgeranyl diphosphate synthase, type II: OP10G_2087.
(2) Geranyl diphosphate + Isopentenyl diphosphate <=> trans,trans-Farnesyl diphosphate. Geranyl diphosphate + Isopentenyl diphosphate <=> Diphosphate + trans,trans-Farnesyl diphosphate (R02003, EC 2.5.1.10). Catalysed by geranylgeranyl diphosphate synthase, type II: OP10G_2087.
(3) trans,trans-Farnesyl diphosphate + Isopentenyl diphosphate <=> Geranylgeranyl diphosphate. trans,trans-Farnesyl diphosphate + Isopentenyl diphosphate <=> Diphosphate + Geranylgeranyl diphosphate (R02061, EC 2.5.1.29). Catalysed by geranylgeranyl diphosphate synthase, type II: OP10G_2087.

## Methionine degradation (module M00035, partly present)
(1) L-Methionine <=> S-Adenosyl-L-methionine. Orthophosphate + Diphosphate + S-Adenosyl-L-methionine <=> ATP + L-Methionine + H2O (R00177, EC 2.5.1.6). Catalysed by S-adenosylmethionine synthetase: OP10G_1188.
(2) S-Adenosyl-L-methionine <=> S-Adenosyl-L-homocysteine. S-Adenosyl-L-methionine + DNA cytosine <=> S-Adenosyl-L-homocysteine + 5-Methylcytosine in DNA (R04858, EC 2.1.1.37). Catalysed by DNA (cytosine-5)-methyltransferase 1: OP10G_3154.
(3) S-Adenosyl-L-homocysteine <=> L-Homocysteine. S-Adenosyl-L-homocysteine + H2O <=> Adenosine + L-Homocysteine (R00192, EC 3.13.2.1). Catalysed by adenosylhomocysteinase: OP10G_3540.
(4) L-Serine + L-Homocysteine <=> L-Cystathionine. Reaction R01290. No gene is listed for this step.

## CMP-KDO biosynthesis, ribulose-5P => CMP-KDO (module M00063, partly present)
(1) D-Ribulose 5-phosphate <=> D-Arabinose 5-phosphate. D-Arabinose 5-phosphate <=> D-Ribulose 5-phosphate (R01530, EC 5.3.1.13). Catalysed by arabinose-5-phosphate isomerase: OP10G_2434.
(2) D-Arabinose 5-phosphate <=> 3-Deoxy-D-manno-octulosonate 8-phosphate. 3-Deoxy-D-manno-octulosonate 8-phosphate + Orthophosphate <=> Phosphoenolpyruvate + D-Arabinose 5-phosphate + H2O (R03254, EC 2.5.1.55). Catalysed by 2-dehydro-3-deoxyphosphooctonate aldolase (KDO 8-P synthase): OP10G_4132.
(3) 3-Deoxy-D-manno-octulosonate 8-phosphate <=> 3-Deoxy-D-manno-octulosonate. Reaction R03350. No gene is listed for this step.
(4) 3-Deoxy-D-manno-octulosonate <=> CMP-3-deoxy-D-manno-octulosonate. CTP + 3-Deoxy-D-manno-octulosonate <=> Diphosphate + CMP-3-deoxy-D-manno-octulosonate (R03351, EC 2.7.7.38). Catalysed by 3-deoxy-manno-octulosonate cytidylyltransferase (CMP-KDO synthetase): OP10G_3701.

## C1-unit interconversion, prokaryotes (module M00140, partly present)
(1) Tetrahydrofolate <=> 5,10-Methylenetetrahydrofolate. 5,10-Methylenetetrahydrofolate + Glycine + H2O <=> Tetrahydrofolate + L-Serine (R00945, EC 2.1.2.1). Catalysed by glycine hydroxymethyltransferase: OP10G_3875.
(2) 5,10-Methylenetetrahydrofolate <=> 5,10-Methenyltetrahydrofolate. 5,10-Methylenetetrahydrofolate + NADP+ <=> 5,10-Methenyltetrahydrofolate + NADPH (R01220, EC 1.5.1.5). Catalysed by methylenetetrahydrofolate dehydrogenase (NADP+) / methenyltetrahydrofolate cyclohydrolase: OP10G_3467.
(3) 5,10-Methenyltetrahydrofolate <=> 10-Formyltetrahydrofolate. 5,10-Methenyltetrahydrofolate + H2O <=> 10-Formyltetrahydrofolate + H+ (R01655, EC 3.5.4.9). Catalysed by methylenetetrahydrofolate dehydrogenase (NADP+) / methenyltetrahydrofolate cyclohydrolase: OP10G_3467.
(4) 10-Formyltetrahydrofolate <=> Tetrahydrofolate. Reaction R00943. No gene is listed for this step.

## C4-dicarboxylic acid cycle, phosphoenolpyruvate carboxykinase type (module M00170, partly present)
(1) Phosphoenolpyruvate <=> Oxaloacetate. Reaction R00345 (OP10G_1525), as in step 3 of module M00173.
(2) Oxaloacetate <=> L-Aspartate. L-Aspartate + 2-Oxoglutarate <=> Oxaloacetate + L-Glutamate (R00355, EC 2.6.1.1). Catalysed by aspartate aminotransferase: OP10G_2150.
(3) L-Aspartate <=> Oxaloacetate. Reaction R00355 (OP10G_2150), as in step 2 of module M00170.
(4) Oxaloacetate <=> Phosphoenolpyruvate. ATP + Oxaloacetate <=> ADP + Phosphoenolpyruvate + CO2 (R00341, EC 4.1.1.49). Catalysed by phosphoenolpyruvate carboxykinase (ATP): OP10G_1890.

## Isoleucine biosynthesis, pyruvate => 2-oxobutanoate (module M00535, partly present)
(1) Pyruvate <=> (R)-2-Methylmalate. Reaction R07399. No gene is listed for this step.
(2) (R)-2-Methylmalate <=> 2-Methylmaleate. (R)-2-Methylmalate <=> 2-Methylmaleate + H2O (R03896, EC 4.2.1.35). Catalysed by 3-isopropylmalate/(R)-2-methylmalate dehydratase large subunit: OP10G_2971; 3-isopropylmalate/(R)-2-methylmalate dehydratase small subunit: OP10G_3910.
(3) 2-Methylmaleate <=> D-erythro-3-Methylmalate. 2-Methylmaleate + H2O <=> D-erythro-3-Methylmalate (R03898, EC 4.2.1.35). Catalysed by 3-isopropylmalate/(R)-2-methylmalate dehydratase large subunit: OP10G_2971; 3-isopropylmalate/(R)-2-methylmalate dehydratase small subunit: OP10G_3910.
(4) D-erythro-3-Methylmalate <=> 2-Oxobutanoate. 2-Oxobutanoate + CO2 + NADH + H+ <=> D-erythro-3-Methylmalate + NAD+ (R00994, EC 1.1.1.85). Catalysed by 3-isopropylmalate dehydrogenase: OP10G_3083.

## Glycogen biosynthesis, glucose-1P => glycogen/starch (module M00854, partly present)
(1) D-Glucose 1-phosphate <=> UDP-glucose. Reaction R00289 (OP10G_4627), as in step 1 of module M00129.
(2) UDP-glucose <=> Amylose. Reaction R00292. No gene is listed for this step.
(3) From the substrate of step 1: D-Glucose 1-phosphate <=> ADP-glucose. Reaction R00948. No gene is listed for this step.
(4) ADP-glucose <=> Amylose. ADP-glucose + Amylose <=> ADP + Amylose (R02421, EC 2.4.1.21). Catalysed by starch synthase: OP10G_3500.
(5) Amylose <=> Starch (R02110, EC 2.4.1.18). Catalysed by 1,4-alpha-glucan branching enzyme: OP10G_2937.

## Lipoic acid biosynthesis, plants and bacteria, octanoyl-ACP => dihydrolipoyl-E2/H (module M00881, partly present)
(1) Octanoyl-[acp] <=> [Lipoyl-carrier protein E2]-N6-octanoyl-L-lysine. Reaction R12427. No gene is listed for this step.
(2) [Lipoyl-carrier protein E2]-N6-octanoyl-L-lysine <=> Enzyme N6-(dihydrolipoyl)lysine. [Lipoyl-carrier protein E2]-N6-octanoyl-L-lysine + [Fe-S] cluster scaffold protein carrying a [4Fe-4S]2+ cluster + 2 S-Adenosyl-L-methionine + 2 Reduced [2Fe-2S] ferredoxin + 8 H+ <=> Enzyme N6-(dihydrolipoyl)lysine + [Fe-S] cluster scaffold protein + 2 Hydrogen sulfide + 4 Fe2+ + 2 L-Methionine + 2 5'-Deoxyadenosine + 2 Oxidized [2Fe-2S] ferredoxin (R12423, EC 2.8.1.8). Catalysed by lipoyl synthase: OP10G_1805.
(3) From the substrate of step 1: Octanoyl-[acp] <=> [Glycine cleavage system H]-N6-octanoyl-L-lysine. Octanoyl-[acp] + Glycine cleavage system H <=> [Glycine cleavage system H]-N6-octanoyl-L-lysine + Acyl-carrier protein (R12428, EC 2.3.1.181). Catalysed by lipoyl(octanoyl) transferase: OP10G_4080.
(4) [Glycine cleavage system H]-N6-octanoyl-L-lysine <=> Dihydrolipoylprotein. [Glycine cleavage system H]-N6-octanoyl-L-lysine + [Fe-S] cluster scaffold protein carrying a [4Fe-4S]2+ cluster + 2 S-Adenosyl-L-methionine + 2 Reduced [2Fe-2S] ferredoxin + 8 H+ <=> Dihydrolipoylprotein + [Fe-S] cluster scaffold protein + 2 Hydrogen sulfide + 4 Fe2+ + 2 L-Methionine + 2 5'-Deoxyadenosine + 2 Oxidized [2Fe-2S] ferredoxin (R12424, EC 2.8.1.8). Catalysed by lipoyl synthase: OP10G_1805.

## Betaine degradation, bacteria, betaine => pyruvate (module M00975, partly present)
(1) Betaine <=> N,N-Dimethylglycine. Reaction R13016. No gene is listed for this step.
(2) N,N-Dimethylglycine <=> Sarcosine. Reaction R01564 or R01565 or R13028. No gene is listed for this step.
(3) Sarcosine <=> Glycine. Sarcosine + H2O + Oxygen <=> Glycine + Formaldehyde + Hydrogen peroxide (R00610, EC 1.5.3.1). Catalysed by sarcosine oxidase: OP10G_1434.
(4) Glycine <=> L-Serine. Reaction R00945 (OP10G_3875), as in step 1 of module M00140.
(5) L-Serine <=> Pyruvate. L-Serine <=> Pyruvate + Ammonia (R00220, EC 4.3.1.19). Catalysed by threonine dehydratase: OP10G_0216, OP10G_4048.

## Hydroxyproline degradation, trans-4-hydroxy-L-proline => 2-oxoglutarate (module M00948, partly present)
(1) Hydroxyproline <=> cis-4-Hydroxy-D-proline (R03296, EC 5.1.1.8). Catalysed by 4-hydroxyproline epimerase: OP10G_0839.
(2) cis-4-Hydroxy-D-proline <=> 1-Pyrroline-4-hydroxy-2-carboxylate. Reaction R11428. No gene is listed for this step.
(3) 1-Pyrroline-4-hydroxy-2-carboxylate <=> 2,5-Dioxopentanoate. 1-Pyrroline-4-hydroxy-2-carboxylate + H2O <=> 2,5-Dioxopentanoate + Ammonia (R02280, EC 3.5.4.22). Catalysed by 1-pyrroline-4-hydroxy-2-carboxylate deaminase: OP10G_0840.
(4) 2,5-Dioxopentanoate <=> 2-Oxoglutarate. 2,5-Dioxopentanoate + NADP+ + H2O <=> 2-Oxoglutarate + NADPH + H+ (R00264, EC 1.2.1.26, 1.2.1.3). Catalysed by aldehyde dehydrogenase (NAD+): OP10G_1997, OP10G_4534; 2,5-dioxopentanoate dehydrogenase: OP10G_0837.

## Serine biosynthesis, glycerate-3P => serine (module M00020, partly present)
(1) 3-Phospho-D-glycerate <=> 3-Phosphonooxypyruvate. 3-Phospho-D-glycerate + NAD+ <=> 3-Phosphonooxypyruvate + NADH + H+ (R01513, EC 1.1.1.95). Catalysed by D-3-phosphoglycerate dehydrogenase / 2-oxoglutarate reductase: OP10G_1022.
